One subsystem of GCA_013393365.1 (dienerlab/2026_strain_course), a genome-scale metabolic model of an organism or community that the file does not name: 3 reactions and 4 genes.

1. 6-Phospho-D-gluconate hydro-lyase(2-dehydro-3-deoxy-6-phospho-D-gluconate-forming), EC 4.2.1.12
   6-Phospho-D-gluconate -> H2O + 2-Keto-3-deoxy-6-phosphogluconate  (cytosol)
   Genes: AP022321_1_1396
   KEGG R02036; MetaNetX MNXR97898

2. D-4-Hydroxy-2-oxoglutarate glyoxylate-lyase, EC 4.1.1.112
   (2R)-2-hydroxy-4-oxopentanedioate <-> Pyruvate + Glyoxalate  (cytosol)
   Genes: AP022321_1_1062 or AP022321_1_383 or AP022321_1_571

3. 6-Phospho-D-gluconate hydro-lyase(2-dehydro-3-deoxy-6-phospho-D-gluconate-forming), EC 4.2.1.12
   6-Phospho-D-gluconate -> H2O + 2-Dehydro-3-deoxy-D-galactonate 6-phosphate  (cytosol)
   Genes: AP022321_1_1396

Subsystem: Entner-Doudoroff shunt